A KEGG organism pathway
Organism: Salmonella enterica subsp. enterica serovar Heidelberg CFSAN002069 (Prokaryotes > Bacteria > Enterobacteria > Salmonella)
The steps and any description are KEGG's general ones. This genome's genes are matched to them by orthology.
Only part of this genome's gene assignments is listed here.

## Genes
- secA (CFSAN002069_08545): preprotein translocase subunit SecA [K03070; EC 7.4.2.8]
- secD (CFSAN002069_06800): preprotein translocase subunit SecD [K03072]
- secE (CFSAN002069_11370): preprotein translocase subunit SecE [K03073]
- secG (CFSAN002069_15710): preprotein translocase subunit SecG [K03075]
- secY (CFSAN002069_15070): preprotein translocase subunit SecY [K03076]
- CFSAN002069_18660: signal recognition particle protein Srp54 [K03106; EC 3.6.5.4]
- tatA (CFSAN002069_12190): sec-independent protein translocase protein TatA [K03116]
- CFSAN002069_23770: type IV secretion system protein VirB1 [K03194]
- CFSAN002069_23810: type IV secretion system protein VirB10 [K03195]
- CFSAN002069_23815: ATPase [K03196; EC 7.4.2.8]
- CFSAN002069_23780: conjugal transfer protein [K03199; EC 7.4.2.8]
- CFSAN002069_23785: type IV secretion system protein VirB5 [K03200]
- CFSAN002069_23795: type IV secretion system protein VirB6 [K03201]
- CFSAN002069_23800: type IV secretion system protein VirB8 [K03203]
- CFSAN002069_23805: type IV secretion system protein VirB9 [K03204]
- CFSAN002069_23820: conjugal transfer protein TraG [K03205; EC 7.4.2.8]
- yajC (CFSAN002069_06805): preprotein translocase subunit YajC [K03210]
- CFSAN002069_01925: type III secretion system ATPase [K03224; EC 7.4.2.8]
- ssaR (CFSAN002069_01905): type III secretion protein R [K03226]
- tatE (CFSAN002069_05685): sec-independent protein translocase protein TatE [K03425]
- tolC (CFSAN002069_16210): outer membrane channel protein [K12340]

Name of this pathway: Bacterial secretion system - Salmonella enterica subsp. enterica serovar Heidelberg CFSAN002069
KEGG pathway senh03070
Class: Environmental Information Processing > Membrane transport
